Carbon metabolism - Mycobacterium paraintracellulare
KEGG pathway mir01200
Organism: Mycobacterium paraintracellulare (Prokaryotes > Bacteria > Actinomycetota > Mycobacterium)
The steps and any description are KEGG's general ones. This genome's genes are matched to them by orthology.
Class: Pathway map

[Pentose phosphate pathway (Pentose phosphate cycle) (module M00004, complete in this genome)]
1) beta-D-Glucose 6-phosphate => D-Glucono-1,5-lactone 6-phosphate. beta-D-Glucose 6-phosphate + NADP+ <=> D-Glucono-1,5-lactone 6-phosphate + NADPH + H+ (R02736, EC 1.1.1.363, 1.1.1.49). Catalysed by glucose-6-phosphate 1-dehydrogenase: OCQ_11530, OCQ_24120, OCQ_32920. Alternatively: beta-D-Glucose 6-phosphate + NAD+ <=> D-Glucono-1,5-lactone 6-phosphate + NADH + H+ (R10907, EC 1.1.1.363). Catalysed by glucose-6-phosphate 1-dehydrogenase: OCQ_11530, OCQ_24120, OCQ_32920.
2) D-Glucono-1,5-lactone 6-phosphate => 6-Phospho-D-gluconate. D-Glucono-1,5-lactone 6-phosphate + H2O <=> 6-Phospho-D-gluconate (R02035, EC 3.1.1.31). Catalysed by 6-phosphogluconolactonase: OCQ_32940.
3) 6-Phospho-D-gluconate => D-Ribulose 5-phosphate. 6-Phospho-D-gluconate + NADP+ <=> D-Ribulose 5-phosphate + CO2 + NADPH + H+ (R01528, EC 1.1.1.44). Catalysed by 6-phosphogluconate dehydrogenase: OCQ_11540, OCQ_25580. Alternatively: 6-Phospho-D-gluconate + NAD+ <=> D-Ribulose 5-phosphate + CO2 + NADH + H+ (R10221, EC 1.1.1.343). Catalysed by 6-phosphogluconate dehydrogenase: OCQ_11540, OCQ_25580.
4) D-Ribulose 5-phosphate <=> D-Xylulose 5-phosphate (R01529, EC 5.1.3.1). Catalysed by ribulose-phosphate 3-epimerase: OCQ_33310.
5) From the product of step 3: D-Ribulose 5-phosphate <=> D-Ribose 5-phosphate. D-Ribose 5-phosphate <=> D-Ribulose 5-phosphate (R01056, EC 5.3.1.6). Catalysed by ribose 5-phosphate isomerase B: OCQ_15320.
6) D-Ribose 5-phosphate + D-Xylulose 5-phosphate <=> Sedoheptulose 7-phosphate + D-Glyceraldehyde 3-phosphate. Sedoheptulose 7-phosphate + D-Glyceraldehyde 3-phosphate <=> D-Ribose 5-phosphate + D-Xylulose 5-phosphate (R01641, EC 2.2.1.1). Catalysed by transketolase: OCQ_32900.
7) Sedoheptulose 7-phosphate + D-Glyceraldehyde 3-phosphate <=> D-Erythrose 4-phosphate + D-Fructose 6-phosphate (R08575, EC 2.2.1.2). Catalysed by transaldolase: OCQ_32620, OCQ_32910.
8) D-Erythrose 4-phosphate + D-Xylulose 5-phosphate <=> D-Fructose 6-phosphate + D-Glyceraldehyde 3-phosphate. D-Fructose 6-phosphate + D-Glyceraldehyde 3-phosphate <=> D-Erythrose 4-phosphate + D-Xylulose 5-phosphate (R01067, EC 2.2.1.1). Catalysed by transketolase: OCQ_32900.
9) D-Fructose 6-phosphate <=> alpha-D-Glucose 6-phosphate. alpha-D-Glucose 6-phosphate <=> D-Fructose 6-phosphate (R13199, EC 5.3.1.9). Catalysed by glucose-6-phosphate isomerase: OCQ_09490.
10) alpha-D-Glucose 6-phosphate <=> beta-D-Glucose 6-phosphate (R02739, EC 5.3.1.9). Catalysed by glucose-6-phosphate isomerase: OCQ_09490.

[Glycolysis (Embden-Meyerhof pathway), glucose => pyruvate (module M00001, complete in this genome)]
1) alpha-D-Glucose => alpha-D-Glucose 6-phosphate. ATP + alpha-D-Glucose <=> ADP + alpha-D-Glucose 6-phosphate (R01786, EC 2.7.1.2). Catalysed by glucokinase: OCQ_45190. Alternatively: Polyphosphate + alpha-D-Glucose <=> Polyphosphate + alpha-D-Glucose 6-phosphate (R02189, EC 2.7.1.63). Catalysed by polyphosphate glucokinase: OCQ_35460.
2) alpha-D-Glucose 6-phosphate <=> D-Fructose 6-phosphate. Reaction R13199 (OCQ_09490), as in step 9 of module M00004.
3) D-Fructose 6-phosphate => D-Fructose 1,6-bisphosphate. ATP + D-Fructose 6-phosphate <=> ADP + D-Fructose 1,6-bisphosphate (R00756, EC 2.7.1.11). Catalysed by ATP-dependent phosphofructokinase / diphosphate-dependent phosphofructokinase: OCQ_37980.
4) D-Fructose 1,6-bisphosphate <=> Glycerone phosphate + D-Glyceraldehyde 3-phosphate (R01068, EC 4.1.2.13). Catalysed by fructose-bisphosphate aldolase, class I: OCQ_52090; fructose-bisphosphate aldolase, class II: OCQ_47970.
5) Glycerone phosphate <=> D-Glyceraldehyde 3-phosphate. D-Glyceraldehyde 3-phosphate <=> Glycerone phosphate (R01015, EC 5.3.1.1). Catalysed by triosephosphate isomerase (TIM): OCQ_33000.
6) D-Glyceraldehyde 3-phosphate <=> 3-Phospho-D-glyceroyl phosphate. D-Glyceraldehyde 3-phosphate + Orthophosphate + NAD+ <=> 3-Phospho-D-glyceroyl phosphate + NADH + H+ (R01061, EC 1.2.1.12). Catalysed by glyceraldehyde 3-phosphate dehydrogenase (phosphorylating): OCQ_33020.
7) 3-Phospho-D-glyceroyl phosphate <=> 3-Phospho-D-glycerate. ATP + 3-Phospho-D-glycerate <=> ADP + 3-Phospho-D-glyceroyl phosphate (R01512, EC 2.7.2.3). Catalysed by phosphoglycerate kinase: OCQ_33010.
8) 3-Phospho-D-glycerate <=> 2-Phospho-D-glycerate. 2-Phospho-D-glycerate <=> 3-Phospho-D-glycerate (R01518, EC 5.4.2.11). Catalysed by 2,3-bisphosphoglycerate-dependent phosphoglycerate mutase: OCQ_46590.
9) 2-Phospho-D-glycerate <=> Phosphoenolpyruvate. 2-Phospho-D-glycerate <=> Phosphoenolpyruvate + H2O (R00658, EC 4.2.1.11). Catalysed by enolase 1/2/3: OCQ_10620.
10) Phosphoenolpyruvate => Pyruvate. ATP + Pyruvate <=> ADP + Phosphoenolpyruvate (R00200, EC 2.7.1.40). Catalysed by pyruvate kinase: OCQ_30790.

[Citrate cycle (TCA cycle, Krebs cycle) (module M00009, complete in this genome)]
1) Acetyl-CoA + Oxaloacetate <=> Citrate. Citrate + CoA <=> Acetyl-CoA + H2O + Oxaloacetate (R00351, EC 2.3.3.1, 2.3.3.5). Catalysed by citrate synthase: OCQ_09000, OCQ_09040; 2-methylcitrate synthase: OCQ_02990.
2) Citrate => Isocitrate. Citrate <=> cis-Aconitate + H2O (R01325, EC 4.2.1.3). Catalysed by aconitate hydratase A / 2-methylisocitrate dehydratase: OCQ_18260, OCQ_32180. Then: Isocitrate <=> cis-Aconitate + H2O (R01900, EC 4.2.1.3). Catalysed by aconitate hydratase A / 2-methylisocitrate dehydratase: OCQ_18260, OCQ_32180. Alternatively: Citrate <=> Isocitrate (R01324, EC 4.2.1.3). Catalysed by aconitate hydratase A / 2-methylisocitrate dehydratase: OCQ_18260, OCQ_32180.
3) Isocitrate => 2-Oxoglutarate. Isocitrate + NADP+ <=> Oxalosuccinate + NADPH + H+ (R01899, EC 1.1.1.42). Catalysed by isocitrate dehydrogenase: OCQ_43060, OCQ_43070. Then: Oxalosuccinate <=> 2-Oxoglutarate + CO2 (R00268, EC 1.1.1.42). Catalysed by isocitrate dehydrogenase: OCQ_43060, OCQ_43070. Alternatively: Isocitrate + NADP+ <=> 2-Oxoglutarate + CO2 + NADPH + H+ (R00267, EC 1.1.1.42). Catalysed by isocitrate dehydrogenase: OCQ_43060, OCQ_43070.
4) 2-Oxoglutarate + Enzyme N6-(lipoyl)lysine => [Dihydrolipoyllysine-residue succinyltransferase] S-succinyldihydrolipoyllysine. 2-Oxoglutarate + Thiamin diphosphate <=> 3-Carboxy-1-hydroxypropyl-ThPP + CO2 (R00621, EC 1.2.4.2). Catalysed by multifunctional 2-oxoglutarate metabolism enzyme: OCQ_12920. Then: 3-Carboxy-1-hydroxypropyl-ThPP + Enzyme N6-(lipoyl)lysine <=> [Dihydrolipoyllysine-residue succinyltransferase] S-succinyldihydrolipoyllysine + Thiamin diphosphate (R03316, EC 1.2.4.2). Catalysed by multifunctional 2-oxoglutarate metabolism enzyme: OCQ_12920. Alternatively: 2-Oxoglutarate + Enzyme N6-(lipoyl)lysine <=> [Dihydrolipoyllysine-residue succinyltransferase] S-succinyldihydrolipoyllysine + CO2 (R01700, EC 1.2.4.2). Catalysed by multifunctional 2-oxoglutarate metabolism enzyme: OCQ_12920.
5) [Dihydrolipoyllysine-residue succinyltransferase] S-succinyldihydrolipoyllysine => Succinyl-CoA + Enzyme N6-(dihydrolipoyl)lysine. Succinyl-CoA + Enzyme N6-(dihydrolipoyl)lysine <=> CoA + [Dihydrolipoyllysine-residue succinyltransferase] S-succinyldihydrolipoyllysine (R02570, EC 2.3.1.61). Catalysed by multifunctional 2-oxoglutarate metabolism enzyme: OCQ_12920.
6) Enzyme N6-(dihydrolipoyl)lysine => Enzyme N6-(lipoyl)lysine. Enzyme N6-(dihydrolipoyl)lysine + NAD+ <=> Enzyme N6-(lipoyl)lysine + NADH + H+ (R07618, EC 1.8.1.4). Catalysed by dihydrolipoyl dehydrogenase: OCQ_46880.
* Alternative to steps 4-5: 2-Oxoglutarate <=> Succinyl-CoA. 2 Reduced ferredoxin + Succinyl-CoA + CO2 + 2 H+ <=> 2 Oxidized ferredoxin + 2-Oxoglutarate + CoA (R01197, EC 1.2.7.11, 1.2.7.3). Catalysed by 2-oxoglutarate/2-oxoacid ferredoxin oxidoreductase subunit alpha: OCQ_15420; 2-oxoglutarate/2-oxoacid ferredoxin oxidoreductase subunit beta: OCQ_15430.
7) Succinyl-CoA <=> Succinate. ATP + Succinate + CoA <=> ADP + Orthophosphate + Succinyl-CoA (R00405, EC 6.2.1.5). Catalysed by succinyl-CoA synthetase alpha subunit: OCQ_09560; succinyl-CoA synthetase beta subunit: OCQ_09550.
8) Succinate <=> Fumarate. Quinone + Succinate <=> Hydroquinone + Fumarate (R02164, EC 1.3.5.1). Catalysed by succinate dehydrogenase flavoprotein subunit: OCQ_42920, OCQ_49210; succinate dehydrogenase iron-sulfur subunit: OCQ_18300, OCQ_42930, OCQ_49220; succinate dehydrogenase cytochrome b subunit: OCQ_42900; succinate dehydrogenase membrane anchor subunit: OCQ_42910.
9) Fumarate <=> (S)-Malate. (S)-Malate <=> Fumarate + H2O (R01082, EC 4.2.1.2). Catalysed by fumarate hydratase, class II: OCQ_11280.
10) (S)-Malate => Oxaloacetate. (S)-Malate + NAD+ <=> Oxaloacetate + NADH + H+ (R00342, EC 1.1.1.37). Catalysed by malate dehydrogenase: OCQ_12870. Alternatively: (S)-Malate + Quinone <=> Oxaloacetate + Hydroquinone (R00361, EC 1.1.5.4). Catalysed by malate dehydrogenase (quinone): OCQ_36560.

[Methylcitrate cycle (module M00982, complete in this genome)]
1) Oxaloacetate + Propanoyl-CoA <=> 2-Methylcitrate. 2-Methylcitrate + CoA <=> Propanoyl-CoA + Oxaloacetate + H2O (R00931, EC 2.3.3.5). Catalysed by 2-methylcitrate synthase: OCQ_02990.
2) 2-Methylcitrate => 2-Methyl-trans-aconitate. Reaction R11263. No gene is listed for this step.
3) 2-Methyl-trans-aconitate => (Z)-But-2-ene-1,2,3-tricarboxylate. Reaction R11264. No gene is listed for this step.
* Alternative to steps 2-3: 2-Methylcitrate => (Z)-But-2-ene-1,2,3-tricarboxylate. 2-Methylcitrate <=> (Z)-But-2-ene-1,2,3-tricarboxylate + H2O (R04424, EC 4.2.1.79). Catalysed by 2-methylcitrate dehydratase: OCQ_03010, OCQ_51670.
4) (Z)-But-2-ene-1,2,3-tricarboxylate <=> (2S,3R)-3-Hydroxybutane-1,2,3-tricarboxylate. (2S,3R)-3-Hydroxybutane-1,2,3-tricarboxylate <=> (Z)-But-2-ene-1,2,3-tricarboxylate + H2O (R04425, EC 4.2.1.99). Catalysed by aconitate hydratase A / 2-methylisocitrate dehydratase: OCQ_18260, OCQ_32180.
5) (2S,3R)-3-Hydroxybutane-1,2,3-tricarboxylate <=> Succinate. (2S,3R)-3-Hydroxybutane-1,2,3-tricarboxylate <=> Pyruvate + Succinate (R00409, EC 4.1.3.30). Catalysed by isocitrate/methylisocitrate lyase: OCQ_24720, OCQ_46830; methylisocitrate lyase: OCQ_03000.
6) Succinate <=> Fumarate. Reaction R02164 (OCQ_42920, OCQ_49210, OCQ_18300, OCQ_42930, OCQ_49220, OCQ_42900, OCQ_42910), as in step 8 of module M00009.
7) Fumarate <=> (S)-Malate. Reaction R01082 (OCQ_11280), as in step 9 of module M00009.
8) (S)-Malate => Oxaloacetate. Reaction R00342 (OCQ_12870), as in step 10 of module M00009. Alternatively: Reaction R00361 (OCQ_36560), as in step 10 of module M00009.

[Glyoxylate cycle (module M00012, complete in this genome)]
1) Acetyl-CoA + Oxaloacetate <=> Citrate. Reaction R00351 (OCQ_09000, OCQ_09040, OCQ_02990), as in step 1 of module M00009.
2) Citrate => cis-Aconitate. Reaction R01325 (OCQ_18260, OCQ_32180), as in step 2 of module M00009.
3) cis-Aconitate => Isocitrate. Reaction R01900 (OCQ_18260, OCQ_32180), as in step 2 of module M00009.
4) Isocitrate => Glyoxylate. Isocitrate <=> Succinate + Glyoxylate (R00479, EC 4.1.3.1). Catalysed by isocitrate/methylisocitrate lyase: OCQ_24720, OCQ_46830.
5) Acetyl-CoA + Glyoxylate <=> (S)-Malate. (S)-Malate + CoA <=> Acetyl-CoA + H2O + Glyoxylate (R00472, EC 2.3.3.9). Catalysed by malate synthase: OCQ_25670.
6) (S)-Malate <=> Oxaloacetate. Reaction R00342 (OCQ_12870), as in step 10 of module M00009.

[Glycine cleavage system (module M00621, complete in this genome)]
1) Glycine + Lipoylprotein <=> [Protein]-S8-aminomethyldihydrolipoyllysine + CO2 (R03425, EC 1.4.4.2). Catalysed by glycine cleavage system P protein (glycine dehydrogenase): OCQ_25720.
2) [Protein]-S8-aminomethyldihydrolipoyllysine + Tetrahydrofolate <=> Dihydrolipoylprotein + 5,10-Methylenetetrahydrofolate + Ammonia (R04125, EC 2.1.2.10). Catalysed by glycine cleavage system T protein (aminomethyltransferase): OCQ_21400.
3) Dihydrolipoylprotein => Lipoylprotein. Dihydrolipoylprotein + NAD+ <=> Lipoylprotein + NADH + H+ (R03815, EC 1.8.1.4). Catalysed by dihydrolipoyl dehydrogenase: OCQ_46880.
4) From the substrate of step 2: Glycine + Tetrahydrofolate => Ammonia + 5,10-Methylenetetrahydrofolate. Glycine + Tetrahydrofolate + NAD+ <=> 5,10-Methylenetetrahydrofolate + Ammonia + CO2 + NADH + H+ (R01221, EC 1.4.1.27). Catalysed by glycine cleavage system P protein (glycine dehydrogenase): OCQ_25720; dihydrolipoyl dehydrogenase: OCQ_46880; glycine cleavage system T protein (aminomethyltransferase): OCQ_21400; glycine cleavage system H protein: OCQ_25770.

[Serine biosynthesis, glycerate-3P => serine (module M00020, complete in this genome)]
1) 3-Phospho-D-glycerate => 3-Phosphonooxypyruvate. 3-Phospho-D-glycerate + NAD+ <=> 3-Phosphonooxypyruvate + NADH + H+ (R01513, EC 1.1.1.95). Catalysed by D-3-phosphoglycerate dehydrogenase / 2-oxoglutarate reductase: OCQ_18030, OCQ_37860, OCQ_44400.
2) 3-Phosphonooxypyruvate => O-Phospho-L-serine. O-Phospho-L-serine + 2-Oxoglutarate <=> 3-Phosphonooxypyruvate + L-Glutamate (R04173, EC 2.6.1.52). Catalysed by phosphoserine aminotransferase: OCQ_08960.
3) O-Phospho-L-serine => L-Serine. O-Phospho-L-serine + H2O <=> L-Serine + Orthophosphate (R00582, EC 3.1.3.3). Catalysed by phosphoserine phosphatase: OCQ_38550.

[Propanoyl-CoA metabolism, propanoyl-CoA => succinyl-CoA (module M00741, complete in this genome)]
1) Propanoyl-CoA => (S)-Methylmalonyl-CoA. ATP + Propanoyl-CoA + HCO3- <=> ADP + Orthophosphate + (S)-Methylmalonyl-CoA (R01859, EC 6.4.1.3). Catalysed by acetyl-CoA/propionyl-CoA/long-chain acyl-CoA carboxylase, biotin carboxylase, biotin carboxyl carrier protein: OCQ_42490; acetyl-CoA/propionyl-CoA carboxylase carboxyl transferase subunit: OCQ_20870; propionyl-CoA/long-chain acyl-CoA carboxylase carboxyl transferase subunit: OCQ_42440; acyl-CoA carboxylase epsilon subunit: OCQ_42450.
2) (S)-Methylmalonyl-CoA => (R)-Methylmalonyl-CoA. (R)-Methylmalonyl-CoA <=> (S)-Methylmalonyl-CoA (R02765, EC 5.1.99.1). Catalysed by methylmalonyl-CoA/ethylmalonyl-CoA epimerase: OCQ_13740.
3) (R)-Methylmalonyl-CoA <=> Succinyl-CoA (R00833, EC 5.4.99.2). Catalysed by methylmalonyl-CoA mutase: OCQ_31920, OCQ_31930; methylmalonyl-CoA mutase, N-terminal domain: OCQ_07230; methylmalonyl-CoA mutase, C-terminal domain: OCQ_07240.

[Phosphate acetyltransferase-acetate kinase pathway, acetyl-CoA => acetate (module M00579, complete in this genome)]
1) Acetyl-CoA <=> Acetyl phosphate. Acetyl-CoA + Orthophosphate <=> CoA + Acetyl phosphate (R00230, EC 2.3.1.8). Catalysed by phosphate acetyltransferase: OCQ_47720.
2) Acetyl phosphate <=> Acetate. ATP + Acetate <=> ADP + Acetyl phosphate (R00315, EC 2.7.2.1). Catalysed by acetate kinase: OCQ_47710.

[Reductive citrate cycle (Arnon-Buchanan cycle) (module M00173, partly present)]
1) Acetyl-CoA <=> Pyruvate. 2 Reduced ferredoxin + Acetyl-CoA + CO2 + 2 H+ <=> 2 Oxidized ferredoxin + Pyruvate + CoA (R01196, EC 1.2.7.11). Catalysed by 2-oxoglutarate/2-oxoacid ferredoxin oxidoreductase subunit alpha: OCQ_15420; 2-oxoglutarate/2-oxoacid ferredoxin oxidoreductase subunit beta: OCQ_15430.
2) Pyruvate => Phosphoenolpyruvate. ATP + Pyruvate + H2O <=> AMP + Phosphoenolpyruvate + Orthophosphate (R00199, EC 2.7.9.2). Catalysed by pyruvate, water dikinase: OCQ_16790, OCQ_16850, OCQ_27810, OCQ_27880. Alternatively: ATP + Pyruvate + Orthophosphate <=> AMP + Phosphoenolpyruvate + Diphosphate (R00206, EC 2.7.9.1). Catalysed by pyruvate, orthophosphate dikinase: OCQ_11600, OCQ_16820.
3) Phosphoenolpyruvate => Oxaloacetate. Orthophosphate + Oxaloacetate <=> H2O + Phosphoenolpyruvate + CO2 (R00345, EC 4.1.1.31). Catalysed by phosphoenolpyruvate carboxylase: OCQ_32980.
* Alternative to steps 2-3: Pyruvate => Oxaloacetate. ATP + Pyruvate + HCO3- <=> ADP + Orthophosphate + Oxaloacetate (R00344, EC 6.4.1.1). Catalysed by pyruvate carboxylase: OCQ_02980.
4) Oxaloacetate <=> (S)-Malate. Reaction R00342 (OCQ_12870), as in step 10 of module M00009.
5) (S)-Malate <=> Fumarate. Reaction R01082 (OCQ_11280), as in step 9 of module M00009.
6) Fumarate <=> Succinate. Reaction R02164 (OCQ_42920, OCQ_49210, OCQ_18300, OCQ_42930, OCQ_49220, OCQ_42900, OCQ_42910), as in step 8 of module M00009.
7) Succinate <=> Succinyl-CoA. Reaction R00405 (OCQ_09560, OCQ_09550), as in step 7 of module M00009.
8) Succinyl-CoA <=> 2-Oxoglutarate. Reaction R01197 (OCQ_15420, OCQ_15430), as in the alternative to steps 4-5 of module M00009.
9) 2-Oxoglutarate <=> Isocitrate. Reaction R00267 (OCQ_43060, OCQ_43070), as in step 3 of module M00009.
10) Isocitrate => cis-Aconitate. Reaction R01900 (OCQ_18260, OCQ_32180), as in step 2 of module M00009.
11) cis-Aconitate => Citrate. Reaction R01325 (OCQ_18260, OCQ_32180), as in step 2 of module M00009.
12) Citrate => (3S)-Citryl-CoA. Reaction R01322. No gene is listed for this step.
13) (3S)-Citryl-CoA => Oxaloacetate + Acetyl-CoA. Reaction R00354. No gene is listed for this step.

[Reductive pentose phosphate cycle (Calvin cycle) (module M00165, partly present)]
1) CO2 + D-Ribulose 1,5-bisphosphate => 3-Phospho-D-glycerate. Reaction R00024. No gene is listed for this step.
2) 3-Phospho-D-glycerate <=> 3-Phospho-D-glyceroyl phosphate. Reaction R01512 (OCQ_33010), as in step 7 of module M00001.
3) 3-Phospho-D-glyceroyl phosphate <=> D-Glyceraldehyde 3-phosphate. Reaction R01061 (OCQ_33020), as in step 6 of module M00001.
4) D-Glyceraldehyde 3-phosphate <=> Glycerone phosphate. Reaction R01015 (OCQ_33000), as in step 5 of module M00001.
5) D-Glyceraldehyde 3-phosphate + Glycerone phosphate <=> D-Fructose 1,6-bisphosphate. Reaction R01068 (OCQ_52090, OCQ_47970), as in step 4 of module M00001.
6) D-Fructose 1,6-bisphosphate => D-Fructose 6-phosphate. D-Fructose 1,6-bisphosphate + H2O <=> D-Fructose 6-phosphate + Orthophosphate (R00762, EC 3.1.3.11). Catalysed by fructose-1,6-bisphosphatase II: OCQ_11290.
7) D-Fructose 6-phosphate + D-Glyceraldehyde 3-phosphate <=> D-Erythrose 4-phosphate + D-Xylulose 5-phosphate. Reaction R01067 (OCQ_32900), as in step 8 of module M00004.
8) D-Erythrose 4-phosphate + Glycerone phosphate => Sedoheptulose 1,7-bisphosphate. Sedoheptulose 1,7-bisphosphate <=> Glycerone phosphate + D-Erythrose 4-phosphate (R01829, EC 4.1.2.13). Catalysed by fructose-bisphosphate aldolase, class I: OCQ_52090; fructose-bisphosphate aldolase, class II: OCQ_47970.
9) From the product of step 7: D-Erythrose 4-phosphate + D-Fructose 6-phosphate <=> Sedoheptulose 7-phosphate + D-Glyceraldehyde 3-phosphate. Reaction R08575 (OCQ_32620, OCQ_32910), as in step 7 of module M00004.
10) From the product of step 8: Sedoheptulose 1,7-bisphosphate => Sedoheptulose 7-phosphate. Reaction R01845. No gene is listed for this step.
11) Sedoheptulose 7-phosphate + D-Glyceraldehyde 3-phosphate <=> D-Ribose 5-phosphate + D-Xylulose 5-phosphate. Reaction R01641 (OCQ_32900), as in step 6 of module M00004.
12) D-Ribose 5-phosphate <=> D-Ribulose 5-phosphate. Reaction R01056 (OCQ_15320), as in step 5 of module M00004.
13) From the product of step 11: D-Xylulose 5-phosphate <=> D-Ribulose 5-phosphate. Reaction R01529 (OCQ_33310), as in step 4 of module M00004.
14) D-Ribulose 5-phosphate => D-Ribulose 1,5-bisphosphate. Reaction R01523. No gene is listed for this step.

[Further reactions]
* Acetyl-CoA => Malonyl-CoA. ATP + Acetyl-CoA + HCO3- <=> ADP + Orthophosphate + Malonyl-CoA (R00742, EC 6.4.1.2). Catalysed by acetyl-CoA carboxylase biotin carboxyl carrier protein: OCQ_41390; acetyl-CoA/propionyl-CoA/long-chain acyl-CoA carboxylase, biotin carboxylase, biotin carboxyl carrier protein: OCQ_42490; acetyl-CoA/propionyl-CoA carboxylase carboxyl transferase subunit: OCQ_20870.
* 3-Hydroxypropionyl-CoA => Propenoyl-CoA. 3-Hydroxypropionyl-CoA <=> Propenoyl-CoA + H2O (R03045, EC 4.2.1.17). Catalysed by 3-hydroxyacyl-CoA dehydrogenase / enoyl-CoA hydratase / 3-hydroxybutyryl-CoA epimerase: OCQ_08620.
* 2-Methylfumaryl-CoA <=> 3-Methylfumaryl-CoA (R09283, EC 5.4.1.3). Catalysed by 2-methylfumaryl-CoA isomerase: OCQ_14040.
* Crotonoyl-CoA <=> (S)-3-Hydroxybutanoyl-CoA. (S)-3-Hydroxybutanoyl-CoA <=> Crotonoyl-CoA + H2O (R03026, EC 4.2.1.17). Catalysed by 3-hydroxyacyl-CoA dehydrogenase / enoyl-CoA hydratase / 3-hydroxybutyryl-CoA epimerase: OCQ_08620.
* (S)-3-Hydroxybutanoyl-CoA <=> Acetoacetyl-CoA. (S)-3-Hydroxybutanoyl-CoA + NAD+ <=> Acetoacetyl-CoA + NADH + H+ (R01975, EC 1.1.1.35). Catalysed by 3-hydroxyacyl-CoA dehydrogenase / enoyl-CoA hydratase / 3-hydroxybutyryl-CoA epimerase: OCQ_08620.
* Acetoacetyl-CoA <=> Acetyl-CoA. 2 Acetyl-CoA <=> CoA + Acetoacetyl-CoA (R00238, EC 2.3.1.16, 2.3.1.9). Catalysed by acetyl-CoA C-acetyltransferase: OCQ_05280, OCQ_05400, OCQ_05610, OCQ_07390, OCQ_08610, OCQ_09200, OCQ_09570, OCQ_11060, OCQ_13750, OCQ_14030, OCQ_14300, OCQ_16500, OCQ_16520, OCQ_16670, OCQ_19740, OCQ_25370, OCQ_26940, OCQ_28900, OCQ_29260, OCQ_38900, OCQ_49270.
* (2S)-Ethylmalonyl-CoA <=> (2R)-Ethylmalonyl-CoA (R09979, EC 5.1.99.1). Catalysed by methylmalonyl-CoA/ethylmalonyl-CoA epimerase: OCQ_13740.
* Hydrogen peroxide => Oxygen. 2 Hydrogen peroxide <=> Oxygen + 2 H2O (R00009, EC 1.11.1.6). Catalysed by catalase: OCQ_34730, OCQ_40330.
* Glycine => L-Serine. 5,10-Methylenetetrahydrofolate + Glycine + H2O <=> Tetrahydrofolate + L-Serine (R00945, EC 2.1.2.1). Catalysed by glycine hydroxymethyltransferase: OCQ_11220.
* (S)-Malate <=> Pyruvate. (S)-Malate + NAD+ <=> Pyruvate + CO2 + NADH + H+ (R00214, EC 1.1.1.38). Catalysed by malate dehydrogenase (oxaloacetate-decarboxylating): OCQ_12880, OCQ_18500.
* 5,10-Methylenetetrahydromethanopterin => 5-Methyl-5,6,7,8-tetrahydromethanopterin. 5,10-Methylenetetrahydromethanopterin + Reduced coenzyme F420 <=> 5-Methyl-5,6,7,8-tetrahydromethanopterin + Coenzyme F420 (R04464, EC 1.5.98.2). Catalysed by 5,10-methylenetetrahydromethanopterin reductase: OCQ_23580, OCQ_29400, OCQ_40880.
* Acetate => Acetyl-CoA. ATP + Acetate + CoA <=> AMP + Diphosphate + Acetyl-CoA (R00235, EC 6.2.1.1). Catalysed by acetyl-CoA synthetase: OCQ_04080.
* 10-Formyltetrahydrofolate => 5,10-Methenyltetrahydrofolate. 5,10-Methenyltetrahydrofolate + H2O <=> 10-Formyltetrahydrofolate + H+ (R01655, EC 3.5.4.9). Catalysed by methylenetetrahydrofolate dehydrogenase (NADP+) / methenyltetrahydrofolate cyclohydrolase: OCQ_43150.
* 5,10-Methenyltetrahydrofolate => 5,10-Methylenetetrahydrofolate. 5,10-Methylenetetrahydrofolate + NADP+ <=> 5,10-Methenyltetrahydrofolate + NADPH (R01220, EC 1.5.1.5). Catalysed by methylenetetrahydrofolate dehydrogenase (NADP+) / methenyltetrahydrofolate cyclohydrolase: OCQ_43150.
* Propanoyl-CoA => Propenoyl-CoA. Propanoyl-CoA + Oxygen <=> Propenoyl-CoA + Hydrogen peroxide (R12356, EC 1.3.3.6). Catalysed by acyl-CoA oxidase: OCQ_19190.
* 3-Oxopropanoate => Acetyl-CoA. 3-Oxopropanoate + CoA + NAD+ <=> Acetyl-CoA + CO2 + NADH + H+ (R00705, EC 1.2.1.18, 1.2.1.27). Catalysed by malonate-semialdehyde dehydrogenase (acetylating) / methylmalonate-semialdehyde dehydrogenase: OCQ_44190.
* 3-Oxopropanoate => Acetyl-CoA. 3-Oxopropanoate + CoA + NADP+ <=> Acetyl-CoA + CO2 + NADPH + H+ (R00706, EC 1.2.1.18). Catalysed by malonate-semialdehyde dehydrogenase (acetylating) / methylmalonate-semialdehyde dehydrogenase: OCQ_44190.
* L-Serine => O-Acetyl-L-serine. L-Serine + Acetyl-CoA <=> O-Acetyl-L-serine + CoA (R00586, EC 2.3.1.30). Catalysed by serine O-acetyltransferase: OCQ_19000.
* D-Ribose 5-phosphate <=> 5-Phospho-alpha-D-ribose 1-diphosphate. ATP + D-Ribose 5-phosphate <=> AMP + 5-Phospho-alpha-D-ribose 1-diphosphate (R01049, EC 2.7.6.1). Catalysed by ribose-phosphate pyrophosphokinase: OCQ_10540.
* Pyruvate => Acetyl-CoA. Pyruvate + CoA + NAD+ <=> Acetyl-CoA + CO2 + NADH + H+ (R00209, EC 1.2.1.104). Catalysed by pyruvate dehydrogenase E1 component: OCQ_20940; dihydrolipoyl dehydrogenase: OCQ_46880; pyruvate dehydrogenase E2 component (dihydrolipoyllysine-residue acetyltransferase): OCQ_21340.
* Butanoyl-CoA => Crotonoyl-CoA. Butanoyl-CoA + FAD <=> FADH2 + Crotonoyl-CoA (R01175, EC 1.3.3.6). Catalysed by acyl-CoA oxidase: OCQ_19190.
* (S)-3-Hydroxybutanoyl-CoA <=> Acetoacetyl-CoA. (S)-3-Hydroxybutanoyl-CoA + NADP+ <=> Acetoacetyl-CoA + NADPH + H+ (R01976, EC 1.1.1.157). Catalysed by 3-hydroxybutyryl-CoA dehydrogenase: OCQ_46810.
* 2-Oxoglutarate => Succinyl-CoA. 2-Oxoglutarate + CoA + NAD+ <=> Succinyl-CoA + CO2 + NADH + H+ (R08549, EC 1.2.1.105). Catalysed by dihydrolipoyl dehydrogenase: OCQ_46880; multifunctional 2-oxoglutarate metabolism enzyme: OCQ_12920.
* alpha-D-Glucose 6-phosphate <=> beta-D-Fructose 6-phosphate (R02740, EC 5.3.1.9). Catalysed by glucose-6-phosphate isomerase: OCQ_09490.
* L-Serine => Ammonia + Pyruvate. L-Serine <=> Pyruvate + Ammonia (R00220, EC 4.3.1.19). Catalysed by threonine dehydratase: OCQ_31270.
* Formate => CO2. Formate + NAD+ <=> H+ + CO2 + NADH (R00519, EC 1.17.1.9). Catalysed by formate dehydrogenase: OCQ_49410.
* D-Gluconic acid => 6-Phospho-D-gluconate. ATP + D-Gluconic acid <=> ADP + 6-Phospho-D-gluconate (R01737, EC 2.7.1.12). Catalysed by gluconokinase: OCQ_23210.
* Formaldehyde => Formate. S-(Hydroxymethyl)glutathione + NAD+ <=> S-Formylglutathione + NADH + H+ (R06983, EC 1.1.1.284). Catalysed by S-(hydroxymethyl)glutathione dehydrogenase / alcohol dehydrogenase: OCQ_06130, OCQ_19730.

[Modules complete in this genome]
* Serine biosynthesis, glycerate-3P => serine (M00020)
* Cysteine biosynthesis, serine => cysteine (M00021)
* Citrate cycle, first carbon oxidation, oxaloacetate => 2-oxoglutarate (M00010)
* Citrate cycle, second carbon oxidation, 2-oxoglutarate => oxaloacetate (M00011)
* Glyoxylate cycle (M00012)
* Glycolysis, core module involving three-carbon compounds (M00002)
* Pentose phosphate pathway (Pentose phosphate cycle) (M00004)
* PRPP biosynthesis, ribose-5P => PRPP (M00005)
* Pentose phosphate pathway, oxidative phase, glucose-6P => ribulose-5P (M00006)
* Glycolysis (Embden-Meyerhof pathway), glucose => pyruvate (M00001)
* Pentose phosphate pathway, non-oxidative phase, fructose-6P => ribose-5P (M00007)
* Citrate cycle (TCA cycle, Krebs cycle) (M00009)
* Propanoyl-CoA metabolism, propanoyl-CoA => succinyl-CoA (M00741)
* Glycine cleavage system (M00621)
* Phosphate acetyltransferase-acetate kinase pathway, acetyl-CoA => acetate (M00579)
* CAM (Crassulacean acid metabolism), dark (M00168)
* Pyruvate oxidation, pyruvate => acetyl-CoA (M00307)
* Methylcitrate cycle (M00982)
